AGORA 1.03 Campylobacter fetus subsp. fetus 82-40: Glyoxylate and dicarboxylate metabolism
Organism: Campylobacter fetus subsp. fetus 82-40
4 reactions and 4 genes.

- glycolaldehyde + H2O + NAD+ <-> glycolate + 2 H+ + NADH in the cytosol. Glycolaldehyde dehydrogenase, encoded by g.1066.peg.1702.
- glycolate + O2 -> glyoxylate + Hydrogen peroxide in the cytosol. Glycolate oxidase (EC 1.1.3.15), encoded by g.1066.peg.1468.
- CO2 + glycolaldehyde -> H+ + 3-hydroxypyruvate in the cytosol. Glycoaldehyde:CO2 ligase, encoded by g.1066.peg.922.
- 2-phosphonatoglycolate(3-) + H2O -> glycolate + phosphate in the cytosol. Phosphoglycolate Phosphatase (EC 3.1.3.18), encoded by g.1066.peg.1556.